AGORA2 Escherichia coli 2 4168: Squalene and cholesterol synthesis
Organism: Escherichia coli 2 4168
4 reactions and 6 genes.

- (R)-5-Diphosphomevalonate + ATP -> ADP + CO2 + Isopentenyl diphosphate + phosphate in the cytosol. Diphosphomevalonate Decarboxylase, Cytosol, encoded by WP_000137657.1. MetaNetX MNXR68753.
- Isopentenyl diphosphate <-> Dimethylallyl diphosphate in the cytosol. Isopentenyl-Diphosphate D-Isomerase (EC 5.3.3.2), encoded by WP_001192820.1 or EC24168_RS13060. Rhea 23287; KEGG R01123; MetaNetX MNXR100796.
- Farnesyl diphosphate <-> alpha-Farnesene + Diphosphate in the cytosol. (2E,6E)-farnesyl-diphosphate diphosphate-lyase(alpha-farnesene-forming), encoded by WP_001333535.1 or EC24168_RS15695.
- ATP + (R)-mevalonate -> (R)-5-phosphonatomevalonate(3-) + ADP + H+ in the cytosol. Mevalonate Kinase (ATP) Cytosol, encoded by WP_001219309.1. MetaNetX MNXR3507.